# Cardiolipin Biosynthesis CL(18:4(6Z,9Z,12Z,15Z)/16:1(9Z)/20:5(5Z,8Z,11Z,14Z,17Z)/20:4(5Z,8Z,11Z,14Z)) (SMP0297481)

Organism: Mus musculus
Category: Metabolite Pathway / Metabolic

## Description
Cardiolipin (CL) is an important component of the inner mitochondrial membrane where it constitutes about 20% of the total lipid composition. It is essential for the optimal function of numerous enzymes that are involved in mitochondrial energy metabolism (Wikipedia). Cardiolipin biosynthesis occurs mainly in the mitochondria, but there also exists an alternative synthesis route for CDP-diacylglycerol that takes place in the endoplasmic reticulum. This second route may supplement this pathway. All membrane-localized enzymes are coloured dark green in the image. First, dihydroxyacetone phosphate (or glycerone phosphate) from glycolysis is used by the cytosolic enzyme glycerol-3-phosphate dehydrogenase [NAD(+)] to synthesize sn-glycerol 3-phosphate. Second, the mitochondrial outer membrane enzyme glycerol-3-phosphate acyltransferase esterifies an acyl-group to the sn-1 position of sn-glycerol 3-phosphate to form 1-acyl-sn-glycerol 3-phosphate (lysophosphatidic acid or LPA). Third, the enzyme 1-acyl-sn-glycerol-3-phosphate acyltransferase converts LPA into phosphatidic acid (PA or 1,2-diacyl-sn-glycerol 3-phosphate) by esterifying an acyl-group to the sn-2 position of the glycerol backbone. PA is then transferred to the inner mitochondrial membrane to continue cardiolipin synthesis. Fourth, magnesium-dependent phosphatidate cytidylyltransferase catalyzes the conversion of PA into CDP-diacylglycerol. Fifth, CDP-diacylglycerol--glycerol-3-phosphate 3-phosphatidyltransferase synthesizes phosphatidylglycerophosphate (PGP). Sixth, phosphatidylglycerophosphatase and protein-tyrosine phosphatase dephosphorylates PGP to form phosphatidylglycerol (PG). Last, cardiolipin synthase catalyzes the synthesis of cardiolipin by transferring a phosphatidyl group from a second CDP-diacylglycerol to PG. It requires a divalent metal cation cofactor.

## Proteins
Glycerol-3-phosphate dehydrogenase [NAD(+)], cytoplasmic (Gpd1, P13707); Glycerol-3-phosphate dehydrogenase [NAD(+)], cytoplasmic (Gpd1, Q5DTS5); 1-Acyl-sn-glycerol-3-phosphate acyltransferase epsilon (Agpat5, Q9D1E8); 1-acyl-sn-glycerol-3-phosphate acyltransferase epsilon (Agpat5, Q8CGN6); Phosphatidate cytidylyltransferase 2 (Cds2, Q99L43); Phosphatidate cytidylyltransferase 2 (Cds2, Q6NSU1); CDP-diacylglycerol--glycerol-3-phosphate 3-phosphatidyltransferase, mitochondrial (Pgs1, Q8BHF7); CDP-diacylglycerol--glycerol-3-phosphate 3-phosphatidyltransferase, mitochondrial (Pgs1, Q8R4R7); Phosphatidylglycerophosphatase and protein-tyrosine phosphatase 1 (Ptpmt1, Q66GT5); Phosphatidylglycerophosphatase and protein-tyrosine phosphatase 1 (Ptpmt1, Q9D622); Glycerol-3-phosphate acyltransferase; Cardiolipin synthase

## Genes in the diagram
Gpam, Crls1

## Metabolites
Coenzyme A; Cytidine monophosphate; Cytidine triphosphate; Dihydroxyacetone phosphate; Glycerol 3-phosphate; Hydrogen Ion; LysoPA(18:4(6Z,9Z,12Z,15Z)/0:0); NAD; NADH; PA(18:4(6Z,9Z,12Z,15Z)/16:1(9Z)); Palmitoleyl-CoA; PG(16:0/16:0); Phosphate; Pyrophosphate; Stearidonoyl-CoA; Water

## Reactions among these elements
1. Dihydroxyacetone phosphate + NADH => Glycerol 3-phosphate + NAD; catalysed by Glycerol-3-phosphate dehydrogenase [NAD(+)], cytoplasmic (Gpd1)
2. Stearidonoyl-CoA + Glycerol 3-phosphate => Coenzyme A + LysoPA(18:4(6Z,9Z,12Z,15Z)/0:0); catalysed by Glycerol-3-phosphate acyltransferase (Gpam)

## References
PMID 3027100, PMID 3755721, PMID 3015943, PMID 1721057, PMID 16682971, PMID 16141072